Glycine, serine and threonine metabolism in an organism or community that the file does not name
Subsystem of E. coli MG1655 (complicatedZ/CGP), a genome-scale metabolic model of an organism or community that the file does not name. It holds 27 reactions and 35 genes.
The model file names no subsystems; reactions are grouped by the subsystem or pathway that their identifiers have in BiGG, VMH, KEGG or MetaCyc, so a group may be only a fragment of its pathway.

reaction | equation | compartment | EC | gene rule | PMID
rxn00337_c0: ATP:L-aspartate 4-phosphotransferase | ATP + L-Aspartate ⇌ ADP + 4-Phospho-L-aspartate | cytosol | 2.7.2.4 | JFOAJCFA_04150 or JFOAJCFA_00002 or JFOAJCFA_04242 | -
rxn01643_c0: L-Aspartate-4-semialdehyde:NADP+ oxidoreductase (phosphorylating) | NADPH + H+ + 4-Phospho-L-aspartate → NADP + Phosphate + L-Aspartate4-semialdehyde | cytosol | 1.2.1.11 | JFOAJCFA_03605 | -
rxn01301_c0: L-Homoserine:NAD+ oxidoreductase | NAD + L-Homoserine ⇌ NADH + H+ + L-Aspartate4-semialdehyde | cytosol | 1.1.1.3 | JFOAJCFA_04150 or JFOAJCFA_00002 | -
rxn01302_c0: L-Homoserine:NADP+ oxidoreductase | NADP + L-Homoserine ⇌ NADPH + H+ + L-Aspartate4-semialdehyde | cytosol | 1.1.1.3 | JFOAJCFA_04150 or JFOAJCFA_00002 | -
rxn01102_c0: ATP:(R)-glycerate 3-phosphotransferase | ATP + Glycerate → ADP + H+ + 3-Phosphoglycerate | cytosol | 2.7.1.31 | JFOAJCFA_00553 | -
rxn01101_c0: 3-Phospho-D-glycerate:NAD+ 2-oxidoreductase | NAD + 3-Phosphoglycerate ⇌ NADH + H+ + 3-Phosphonooxypyruvate | cytosol | 1.1.1.95 | JFOAJCFA_03072 | -
rxn02914_c0: 3-Phosphoserine:2-oxoglutarate aminotransferase | 2-Oxoglutarate + phosphoserine ⇌ L-Glutamate + 3-Phosphonooxypyruvate | cytosol | 2.6.1.52 | JFOAJCFA_00969 | -
rxn01833_c0: Aminoacetone:oxygen oxidoreductase(deaminating)(flavin-containing) | H2O + O2 + Aminoacetone → NH3 + H2O2 + 2-Oxopropanal | cytosol | 1.4.3.21, 1.4.3.4 | JFOAJCFA_01471 | -
rxn01300_c0: ATP:L-homoserine O-phosphotransferase | ATP + L-Homoserine → ADP + H+ + O-Phospho-L-homoserine | cytosol | 2.7.1.39 | JFOAJCFA_00003 | -
rxn01069_c0: O-phospho-L-homoserine phosphate-lyase (adding water;L-threonine-forming) | H2O + O-Phospho-L-homoserine → Phosphate + L-Threonine | cytosol | 4.2.3.1, 4.2.99.2 | JFOAJCFA_00004 | -
rxn00737_c0: L-threonine ammonia-lyase (2-oxobutanoate-forming) | L-Threonine → NH3 + 2-Oxobutyrate | cytosol | 4.3.1.19 | JFOAJCFA_03279 or JFOAJCFA_03965 | -
rxn01068_c0: L-Threonine:NAD+ oxidoreductase | NAD + L-Threonine ⇌ NADH + H+ + L-2-Amino-acetoacetate | cytosol | 1.1.1.103 | JFOAJCFA_03803 | -
rxn00541_c0: L-threonine acetaldehyde-lyase (glycine-forming) | L-Threonine ⇌ Glycine + Acetaldehyde | cytosol | 4.1.2.5 | JFOAJCFA_00930 | -
rxn00692_c0: 5,10-Methylenetetrahydrofolate:glycine hydroxymethyltransferase | H2O + Glycine + 5-10-Methylenetetrahydrofolate ⇌ L-Serine + Tetrahydrofolate | cytosol | 2.1.2.1 | JFOAJCFA_02699 | -
rxn00165_c0: L-serine ammonia-lyase | L-Serine → NH3 + Pyruvate | cytosol | 4.2.1.13, 4.3.1.17, 4.3.1.19 | ((JFOAJCFA_03274 or JFOAJCFA_01917 or JFOAJCFA_02950) and (JFOAJCFA_03274 or JFOAJCFA_01917 or JFOAJCFA_02950)) or JFOAJCFA_03279 or JFOAJCFA_03965 | -
rxn01964_c0: L-serine hydro-lyase [adding 1-C-(indol-3-yl)glycerol 3-phosphate; L-tryptophan and glyceraldehyde-3-phosphate-forming] | L-Serine + Indoleglycerol phosphate → H2O + L-Tryptophan + Glyceraldehyde3-phosphate | cytosol | 4.2.1.20 | JFOAJCFA_01338 and JFOAJCFA_01337 | -
rxn06600_c0: S-aminomethyldihydrolipoylprotein:(6S)-tetrahydrofolate aminomethyltransferase (ammonia-forming) | Tetrahydrofolate + S-Aminomethyldihydrolipoylprotein → NH3 + 5-10-Methylenetetrahydrofolate + Dihydrolipolprotein | cytosol | 2.1.2.10 | JFOAJCFA_03062 and JFOAJCFA_03063 | -
rxn06493_c0: dihydrolipoylprotein:NAD+ oxidoreductase | NAD + Dihydrolipolprotein ⇌ NADH + H+ + Lipoylprotein | cytosol | 1.8.1.4 | JFOAJCFA_00122 | -
rxn06377_c0: glycine:lipoylprotein oxidoreductase (decarboxylating and acceptor-aminomethylating) | Glycine + H+ + Lipoylprotein → CO2 + S-Aminomethyldihydrolipoylprotein | cytosol | 1.4.4.2 | JFOAJCFA_03061 | -
rxn04142_c0: L-Allothreonine acetaldehyde-lyase | L-Allothreonine ⇌ Glycine + Acetaldehyde | cytosol | 4.1.2.48, 4.1.2.49, 4.1.2.5 | JFOAJCFA_00930 | -
rxn00274_c0: Acetyl-CoA:glycine C-acetyltransferase | Acetyl-CoA + Glycine → CoA + L-2-Amino-acetoacetate | cytosol | 2.3.1.29 | JFOAJCFA_03804 | -
rxn00420_c0: O-phospho-L-serine phosphohydrolase | H2O + phosphoserine → Phosphate + L-Serine | cytosol | 3.1.3.3 | JFOAJCFA_04649 | -
rxn00166_c0: D-serine ammonia-lyase | D-Serine → NH3 + Pyruvate | cytosol | 4.3.1.18 | JFOAJCFA_02501 | -
rxn01011_c0: D-Glycerate:NAD+ 2-oxidoreductase | NAD + Glycerate ⇌ NADH + H+ + Hydroxypyruvate | cytosol | 1.1.1.26, 1.1.1.29, 1.1.1.81 | JFOAJCFA_01098 | -
rxn10770_c0: choline dehydrogenase | NAD + Choline ⇌ NADH + H+ + Betaine aldehyde | cytosol | 1.1.1.1 | JFOAJCFA_00330 or JFOAJCFA_01316 or JFOAJCFA_03775 or JFOAJCFA_00347 or JFOAJCFA_01567 or JFOAJCFA_04516 | -
rxn01867_c0: p-cumic alcohol:NAD+ oxidoreductase | H2O + NAD + Betaine aldehyde → NADH + 2 H+ + BET | cytosol | 1.2.1.8 | JFOAJCFA_00331 | -
rxn01868_c0: p-Cumic alcohol:NADP+ oxidoreductase | H2O + NADP + Betaine aldehyde → NADPH + 2 H+ + BET | cytosol | 1.2.1.8 | JFOAJCFA_00331 | -